A KEGG organism pathway
Organism: Sulfolobus sp. S-194 (Prokaryotes > Archaea > Thermoproteota > Sulfolobus)
Derived from the reference map by orthology, which does not show that the pathway is active here.
Only part of this genome's gene assignments is listed here.

[Reactions]
* UDP-glucose => UDP-6-sulfoquinovose. UDP-glucose + Sulfite <=> UDP-6-sulfoquinovose + H2O (R05775, EC 3.13.1.1). Catalysed by UDP-sulfoquinovose synthase: EWF20_13955.
* (2R)-3-Sulfolactate <=> 3-Sulfopyruvate. (2R)-3-Sulfolactate + NAD+ <=> 3-Sulfopyruvate + NADH + H+ (R07136, EC 1.1.1.37). Catalysed by malate dehydrogenase: EWF20_11685.

The pathway described above: Sulfoquinovose metabolism - Sulfolobus sp. S-194
KEGG pathway sull00566
